A KEGG organism pathway
Organism: Flavobacterium psychrophilum 950106-1/1 (Prokaryotes > Bacteria > Bacteroidota > Flavobacterium)
Derived from the reference map by orthology, which does not show that the pathway is active here.

[Reaction sequence 1]
1. D-Glucose 1-phosphate => dTDP-glucose. dTTP + D-Glucose 1-phosphate <=> Diphosphate + dTDP-glucose (R02328, EC 2.7.7.24). Catalysed by glucose-1-phosphate thymidylyltransferase: IB65_06100, IB65_12375.
2. dTDP-glucose => dTDP-4-oxo-6-deoxy-D-glucose. dTDP-glucose <=> dTDP-4-oxo-6-deoxy-D-glucose + H2O (R06513, EC 4.2.1.46). Catalysed by dTDP-glucose 4,6-dehydratase: IB65_06105, IB65_12520.
3. dTDP-4-oxo-6-deoxy-D-glucose <=> dTDP-4-dehydro-beta-L-rhamnose (R06514, EC 5.1.3.13). Catalysed by dTDP-4-dehydrorhamnose 3,5-epimerase: IB65_12530.
4. dTDP-4-dehydro-beta-L-rhamnose => dTDP-L-rhamnose. dTDP-L-rhamnose + NADP+ <=> dTDP-4-dehydro-beta-L-rhamnose + NADPH + H+ (R02777, EC 1.1.1.133). Catalysed by dTDP-4-dehydrorhamnose reductase: IB65_12525.

[Further reactions]
D-Glucose 1-phosphate <=> D-Glucose 6-phosphate (R08639, EC 5.4.2.2). Catalysed by phosphoglucomutase: IB65_05300.

The pathway described above: Streptomycin biosynthesis - Flavobacterium psychrophilum 950106-1/1
KEGG pathway fpq00521
Class: Metabolism > Biosynthesis of other secondary metabolites

[Modules complete in this genome]
dTDP-L-Rha biosynthesis, Glc-1P => dTDP-L-Rha (M00793)
